pyrimidine deoxyribonucleosides salvage in an organism or community that the file does not name
Subsystem of bin_024 (David-Lee86/min-com-choc), a genome-scale metabolic model of an organism or community that the file does not name. It holds 5 reactions and 2 genes.

- thymidine + ATP → H+ + dTMP + ADP in the cytosol. ATP:thymidine 5'-phosphotransferase, encoded by bin_024_contig42_3976_4518_-.
- 2'-deoxycytidine + a nucleoside triphosphate → dCMP + a nucleoside diphosphate + H+ in the cytosol. ATP:deoxycitidine 5'-phosphotransferase, no gene assigned.
- H+ + H2O + 2'-deoxycytidine → 2'-deoxyuridine + ammonium in the cytosol. Deoxycytidine aminohydrolase, encoded by bin_024_contig58_31130_31522_+.
- 2'-deoxyuridine + ATP → H+ + dUMP + ADP in the cytosol. ATP:deoxyuridine 5'-phosphotransferase, encoded by bin_024_contig42_3976_4518_-.
- a 5,10-methylenetetrahydrofolate + dUMP → dTMP + a 7,8-dihydrofolate in the cytosol. 5,10-Methylenetetrahydrofolate:dUMP C-methyltransferase, no gene assigned.

Genes: bin_024_contig42_3976_4518_-, bin_024_contig58_31130_31522_+